One subsystem of Path2Models BMID000000142118, a genome-scale metabolic model of Sinorhizobium meliloti GR4: 2 reactions and 8 genes.
The model assigns no subsystems; reactions are grouped by the KEGG pathway of their KEGG reaction, so a group may be only a fragment of its pathway. Arrows are two-way because the pipeline did not curate directions.

1. L-tyrosine:2-oxoglutarate aminotransferase, EC 2.6.1.1, 2.6.1.5, 2.6.1.57, 2.6.1.9
   2-oxoglutarate + L-tyrosine zwitterion <=> 3-(4-hydroxyphenyl)pyruvate + L-glutamate  (intracellular)
   Genes: C770_GR4Chr2430 or C770_GR4Chr3382 or C770_GR4Chr1056 or C770_GR4Chr2774 or C770_GR4Chr3363 or C770_RS19865 [C770_GR4pC0176] or C770_GR4Chr0315
   KEGG R00734

2. Prephenate:NAD+ oxidoreductase(decarboxylating), EC 1.3.1.12, 1.3.1.43, 1.3.1.52
   prephenate + NAD(+) <=> NADH(2-) + CO(2) + 3-(4-hydroxyphenyl)pyruvate  (intracellular)
   Genes: C770_GR4Chr2773
   KEGG R01728

Subsystem: Novobiocin biosynthesis